iFF708 (Sophlechim/Modelagem-in-silico-de-plataformas-microbianas-em-escala-gen-mica): Methane metabolism
Organism: Saccharomyces cerevisiae S288C
3 reactions and 3 genes.

1. Formate dehydrogenase 2, EC 1.2.1.2
   formate_CH2O2 + NAD(+)_C21H27N7O14P2 -> NADH_C21H29N7O14P2 + CO2_CO2  (cytosol)
   Genes: FDH2

2. Formate dehydrogenase 2, EC 1.2.1.2
   formate_CH2O2 + NAD(+)_C21H27N7O14P2 -> NADH_C21H29N7O14P2 + CO2_CO2  (cytosol)
   Genes: YPL276W

3. Formate dehydrogenase 1, EC 1.2.1.2
   formate_CH2O2 + NAD(+)_C21H27N7O14P2 -> NADH_C21H29N7O14P2 + CO2_CO2  (cytosol)
   Genes: FDH1